Murein Recycling in an organism or community that the file does not name
Subsystem of Psimiae_withATPM (gestrellaa/p_simiae_modeling), a genome-scale metabolic model of an organism or community that the file does not name. It holds 12 reactions and 14 genes.
The model file names no subsystems; reactions are grouped by the subsystem or pathway that their identifiers have in BiGG, VMH, KEGG or MetaCyc, so a group may be only a fragment of its pathway.

1. murein D,D-endopeptidase (murein4px4p) (periplasm)
   H2O + two disacharide linked murein units, tetrapeptide corsslinked tetrapeptide (A2pm->D-ala) (middle of chain) ⇌ two linked disacharide tetrapeptide murein units (uncrosslinked, middle of chain)  (cytosol)
   Genes: psimiae_utrecht_RASTtk.CDS.3429 or (psimiae_utrecht_RASTtk.CDS.4895 and psimiae_utrecht_RASTtk.CDS.4147 and psimiae_utrecht_RASTtk.CDS.996)

2. N-Acetyl-D-glucosamine(anhydrous)N-Acetylmuramyl-tetrapeptide beta -1,4-N-acetylglucosaminidase
   H2O + N-Acetyl-D-glucosamine(anhydrous)N-Acetylmuramyl-tetrapeptide ⇌ N-Acetyl-D-glucosamine + 1,6-anhydrous-N-Acetylmuramyl-tetrapeptide  (cytosol)
   Genes: psimiae_utrecht_RASTtk.CDS.1517

3. anhydrous-N-Acetylmuramyl-tetrapeptide amidase
   H2O + 1,6-anhydrous-N-Acetylmuramyl-tetrapeptide ⇌ L-alanine-D-glutamate-meso-2,6-diaminoheptanedioate-D-alanine + 1,6-anhydrous-N-Acetylmuramate  (cytosol)
   Genes: (psimiae_utrecht_RASTtk.CDS.5626 and psimiae_utrecht_RASTtk.CDS.2037 and psimiae_utrecht_RASTtk.CDS.89 and psimiae_utrecht_RASTtk.CDS.3869 and psimiae_utrecht_RASTtk.CDS.498) or (psimiae_utrecht_RASTtk.CDS.781 and psimiae_utrecht_RASTtk.CDS.2037 and psimiae_utrecht_RASTtk.CDS.89)

4. UDP-N-acetylmuramate:L-alanyl-gamma-D-glutamyl-meso-diaminopimelate-D-alanine ligase
   ATP + UDP-MurNAc + L-alanine-D-glutamate-meso-2,6-diaminoheptanedioate-D-alanine → ADP + Phosphate + H+ + UDP-N-acetylmuramoyl-L-alanyl-D-gamma-glutamyl-meso-2,6-diaminopimelate-D-alanine  (cytosol)
   Genes: psimiae_utrecht_RASTtk.CDS.4914

5. UDP-N-acetylmuramoyl-L-alanyl-D-gamma-glutamyl-meso-2,6-diaminopimelate-D-alanine L,D-carboxypeptidase
   H2O + UDP-N-acetylmuramoyl-L-alanyl-D-gamma-glutamyl-meso-2,6-diaminopimelate-D-alanine ⇌ D-Alanine + UDP-N-acetylmuramoyl-L-alanyl-D-gamma-glutamyl-meso-2-6-diaminopimelate  (cytosol)
   Genes: psimiae_utrecht_RASTtk.CDS.4891

6. N-Acetyl-D-glucosamine(anhydrous)N-Acetylmuramyl-tetrapeptide amidase
   H2O + N-Acetyl-D-glucosamine(anhydrous)N-Acetylmuramyl-tetrapeptide ⇌ L-alanine-D-glutamate-meso-2,6-diaminoheptanedioate-D-alanine + N-Acetyl-D-glucosamine(anhydrous)N-Acetylmuramic acid  (cytosol)
   Genes: (psimiae_utrecht_RASTtk.CDS.5626 and psimiae_utrecht_RASTtk.CDS.2037 and psimiae_utrecht_RASTtk.CDS.89 and psimiae_utrecht_RASTtk.CDS.3869 and psimiae_utrecht_RASTtk.CDS.498) or (psimiae_utrecht_RASTtk.CDS.781 and psimiae_utrecht_RASTtk.CDS.2037 and psimiae_utrecht_RASTtk.CDS.89)

7. N-Acetyl-D-glucosamine(anhydrous)N-Acetylmuramyl-tripeptide amidase
   H2O + N-Acetyl-D-glucosamine(anhydrous)N-Acetylmuramyl-tripeptide ⇌ L-alanine-D-glutamate-meso-2,6-diaminoheptanedioate + N-Acetyl-D-glucosamine(anhydrous)N-Acetylmuramic acid  (cytosol)
   Genes: (psimiae_utrecht_RASTtk.CDS.5626 and psimiae_utrecht_RASTtk.CDS.2037 and psimiae_utrecht_RASTtk.CDS.89 and psimiae_utrecht_RASTtk.CDS.3869 and psimiae_utrecht_RASTtk.CDS.498) or (psimiae_utrecht_RASTtk.CDS.781 and psimiae_utrecht_RASTtk.CDS.2037 and psimiae_utrecht_RASTtk.CDS.89)

8. anhydrous-N-Acetylmuramyl-tripeptide amidase
   H2O + 1,6-anhydrous-N-Acetylmuramyl-tripeptide ⇌ L-alanine-D-glutamate-meso-2,6-diaminoheptanedioate + 1,6-anhydrous-N-Acetylmuramate  (cytosol)
   Genes: (psimiae_utrecht_RASTtk.CDS.5626 and psimiae_utrecht_RASTtk.CDS.2037 and psimiae_utrecht_RASTtk.CDS.89 and psimiae_utrecht_RASTtk.CDS.3869 and psimiae_utrecht_RASTtk.CDS.498) or (psimiae_utrecht_RASTtk.CDS.781 and psimiae_utrecht_RASTtk.CDS.2037 and psimiae_utrecht_RASTtk.CDS.89)

9. 1,6-anhydrous-N-Acetylmuramate kinase
   H2O + ATP + 1,6-anhydrous-N-Acetylmuramate → ADP + MurNAc 6-phosphate  (cytosol)
   Genes: psimiae_utrecht_RASTtk.CDS.5088

10. murein D,D-endopeptidase (murein3px4p) (periplasm)
   H2O + two disacharide linked murein units, tripeptide crosslinked tetrapeptide (A2pm->D-ala) (middle of chain) ⇌ two linked disacharide tetrapeptide and tripeptide murein units (uncrosslinked, middle of chain)  (cytosol)
   Genes: psimiae_utrecht_RASTtk.CDS.3429

11. murein D,D-endopeptidase (murein4px4px4p) (periplasm)
   H2O + three disacharide linked murein units (tetrapeptide crosslinked tetrapeptide (A2pm->D-ala) & tetrapeptide corsslinked tetrapeptide (A2pm->D-ala)) (middle of chain) ⇌ three disacharide linked murein units (tetrapeptide crosslinked tetrapeptide (A2pm->D-ala), one uncrosslinked tetrapaptide) (middle of chain)  (cytosol)
   Genes: psimiae_utrecht_RASTtk.CDS.4895 and psimiae_utrecht_RASTtk.CDS.4147 and psimiae_utrecht_RASTtk.CDS.996

12. murein D,D-endopeptidase (murein5px4p) (periplasm)
   H2O + two disacharide linked murein units, pentapeptide crosslinked tetrapeptide (A2pm->D-ala) (middle of chain) ⇌ two linked disacharide pentapeptide and tetrapeptide murein units (uncrosslinked, middle of chain)  (cytosol)
   Genes: psimiae_utrecht_RASTtk.CDS.3429